A KEGG organism pathway
Organism: Thermus thermophilus SG0.5JP17-16 (Prokaryotes > Bacteria > Deinococcota > Thermus)
Derived from the reference map by orthology, which does not show that the pathway is active here.

[Reaction sequence 1 (genes listed for only part of it)]
(1) 3,4-Dihydroxyphenylacetate => 2-Hydroxy-5-carboxymethylmuconate semialdehyde. Reaction R03303. No gene is listed for this step.
(2) 2-Hydroxy-5-carboxymethylmuconate semialdehyde => 5-Carboxymethyl-2-hydroxymuconate. 2-Hydroxy-5-carboxymethylmuconate semialdehyde + NAD+ + H2O <=> 5-Carboxymethyl-2-hydroxymuconate + NADH + H+ (R04418, EC 1.2.1.60). Catalysed by 5-carboxymethyl-2-hydroxymuconic-semialdehyde dehydrogenase: Ththe16_0955.
(3) 5-Carboxymethyl-2-hydroxymuconate => 5-Carboxy-2-oxohept-3-enedioate. Reaction R04379. No gene is listed for this step.
(4) 5-Carboxy-2-oxohept-3-enedioate => 2-Hydroxyhepta-2,4-dienedioate. 5-Carboxy-2-oxohept-3-enedioate <=> 2-Hydroxyhepta-2,4-dienedioate + CO2 (R04380, EC 4.1.1.68). Catalysed by 5-oxopent-3-ene-1,2,5-tricarboxylate decarboxylase / 2-hydroxyhepta-2,4-diene-1,7-dioate isomerase: Ththe16_0954.
(5) 2-Hydroxyhepta-2,4-dienedioate => 2-Oxohept-3-enedioate. 2-Oxohept-3-enedioate <=> 2-Hydroxyhepta-2,4-dienedioate (R04134, EC 5.3.3.-). Catalysed by 5-oxopent-3-ene-1,2,5-tricarboxylate decarboxylase / 2-hydroxyhepta-2,4-diene-1,7-dioate isomerase: Ththe16_0954.

[Further reactions]
- Catechol => 2-Hydroxymuconate semialdehyde. Catechol + Oxygen <=> 2-Hydroxymuconate semialdehyde (R00816, EC 1.13.11.2). Catalysed by catechol 2,3-dioxygenase: Ththe16_0806.
- 4-Methylcatechol => 2-Hydroxy-5-methyl-cis,cis-muconic semialdehyde. 4-Methylcatechol + Oxygen <=> 2-Hydroxy-5-methyl-cis,cis-muconic semialdehyde (R05295, EC 1.13.11.2). Catalysed by catechol 2,3-dioxygenase: Ththe16_0806.
- trans-Cinnamate => cis-3-(3-Carboxyethenyl)-3,5-cyclohexadiene-1,2-diol. trans-Cinnamate + Oxygen + NADH + H+ <=> cis-3-(3-Carboxyethenyl)-3,5-cyclohexadiene-1,2-diol + NAD+ (R06783, EC 1.14.12.19). Catalysed by 3-phenylpropionate/trans-cinnamate dioxygenase ferredoxin component: Ththe16_1858.
- 2-Oxo-2,3-dihydrofuran-5-acetate => 3-Oxoadipate. 2-Oxo-2,3-dihydrofuran-5-acetate + H2O <=> 3-Oxoadipate (R02991, EC 3.1.1.24). Catalysed by 3-oxoadipate enol-lactonase: Ththe16_0702.
- 2-Carboxy-2,5-dihydro-5-oxofuran-2-acetate => 2-Oxo-2,3-dihydrofuran-5-acetate. 2-Carboxy-2,5-dihydro-5-oxofuran-2-acetate <=> 2-Oxo-2,3-dihydrofuran-5-acetate + CO2 (R03470, EC 4.1.1.44). Catalysed by 4-carboxymuconolactone decarboxylase: Ththe16_1528.
- 2,3-Dihydroxytoluene => 2-Hydroxy-6-keto-2,4-heptadienoate. 2,3-Dihydroxytoluene + Oxygen <=> 2-Hydroxy-6-keto-2,4-heptadienoate (R04089, EC 1.13.11.2). Catalysed by catechol 2,3-dioxygenase: Ththe16_0806.
- Phenol => 4-Hydroxybenzoate. 4-Hydroxybenzoate <=> Phenol + CO2 (R01238, EC 4.1.1.61). Catalysed by flavin prenyltransferase: Ththe16_1917.
- 4-Hydroxyphenylacetate => 3,4-Dihydroxyphenylacetate. 4-Hydroxyphenylacetate + Oxygen + NADH + H+ <=> 3,4-Dihydroxyphenylacetate + NAD+ + H2O (R02698, EC 1.14.14.9). Catalysed by 4-hydroxyphenylacetate 3-monooxygenase: Ththe16_0956; flavin reductase (NADH): Ththe16_0957.
- 3-Vinylcatechol => 2-Hydroxy-6-oxoocta-2,4,7-trienoate. 3-Vinylcatechol + Oxygen <=> 2-Hydroxy-6-oxoocta-2,4,7-trienoate (R05404, EC 1.13.11.2). Catalysed by catechol 2,3-dioxygenase: Ththe16_0806.
- Phenylpropanoate => cis-3-(Carboxy-ethyl)-3,5-cyclo-hexadiene-1,2-diol. Phenylpropanoate + Oxygen + NADH + H+ <=> cis-3-(Carboxy-ethyl)-3,5-cyclo-hexadiene-1,2-diol + NAD+ (R06782, EC 1.14.12.19). Catalysed by 3-phenylpropionate/trans-cinnamate dioxygenase ferredoxin component: Ththe16_1858.
- 1-Hydroxymethylnaphthalene => 1-Naphthaldehyde. 1-Hydroxymethylnaphthalene + NAD+ <=> 1-Naphthaldehyde + NADH + H+ (R06917, EC 1.1.1.1). Catalysed by alcohol dehydrogenase, propanol-preferring: Ththe16_0985.
- (2-Naphthyl)methanol => 2-Naphthaldehyde. (2-Naphthyl)methanol + NAD+ <=> 2-Naphthaldehyde + NADH + H+ (R06927, EC 1.1.1.1). Catalysed by alcohol dehydrogenase, propanol-preferring: Ththe16_0985.

This pathway is Degradation of aromatic compounds - Thermus thermophilus SG0.5JP17-16.
KEGG pathway tts01220
Class: Pathway map
